parathion degradation in an organism or community that the file does not name
Subsystem of azospira_genomic (mishakula-group/community_sampling), a genome-scale metabolic model of an organism or community that the file does not name. It holds 3 reactions and 1 gene.
The model file names no subsystems; reactions are grouped by the subsystem or pathway that their identifiers have in BiGG, VMH, KEGG or MetaCyc, so a group may be only a fragment of its pathway.

- H2O0 [oryzae_c] + DNTP0 [oryzae_c] + 0.01 oryzae_rxn03721_oryzae_c0_oryzae_c upper bound [fraction_reaction] ⇌ H+0 [oryzae_c] + PNP0 [oryzae_c] + DETP0 [oryzae_c] + 0.01 oryzae_rxn03721_oryzae_c0_oryzae_c lower bound [fraction_reaction]. R05421 (EC 3.1.8.1), encoded by oryzae_NC_016616_1_2503245_2502364.
- H2O0 [oryzae_c] + Paraoxon0 [oryzae_c] + 0.01 oryzae_rxn03837_oryzae_c0_oryzae_c upper bound [fraction_reaction] ⇌ H+0 [oryzae_c] + PNP0 [oryzae_c] + Diethylphosphoric acid0 [oryzae_c] + 0.01 oryzae_rxn03837_oryzae_c0_oryzae_c lower bound [fraction_reaction]. R05548 (EC 3.1.8.1), encoded by oryzae_NC_016616_1_2503245_2502364.
- H2O0 [oryzae_c] + Aryl dialkyl phosphate0 [oryzae_c] + 0.01 oryzae_rxn11584_oryzae_c0_oryzae_c upper bound [fraction_reaction] ⇌ H+0 [oryzae_c] + Phenol0 [oryzae_c] + Dialkyl phosphate0 [oryzae_c] + 0.01 oryzae_rxn11584_oryzae_c0_oryzae_c lower bound [fraction_reaction]. R03979 (EC 3.1.8.1), encoded by oryzae_NC_016616_1_2503245_2502364.